AGORA 1.03 Clostridium paraputrificum AGR2156: Unassigned
Organism: Clostridium paraputrificum AGR2156
4 reactions and 4 genes.

1. D-Glyceraldehyde:NAD+ Oxidoreductase Ec:1.2.1.3 (r0392)
   D-Glyceraldehyde + Water + Nicotinamide adenine dinucleotide <=> D-glycerate + 2 proton + Nicotinamide adenine dinucleotide - reduced  (cytosol)
   Genes: g.208693.CDS.725

2. ATP:(R)-Glycerate 3-Phosphotransferase Ec:2.7.1.31 (r0339)
   ATP + D-glycerate => 3-Phospho-D-glycerate + ADP + proton  (cytosol)
   Genes: g.208693.CDS.3226 or g.208693.CDS.1327

3. Isocitrate:NADP+ Oxidoreductase (Decarboxylating) Ec:1.1.1.42 (r0422)
   Isocitrate + Nicotinamide adenine dinucleotide phosphate <=> oxalatosuccinate(3-) + proton + Nicotinamide adenine dinucleotide phosphate - reduced  (cytosol)
   Genes: g.208693.CDS.2103

4. Oxalosuccinate:NADP+ Oxidoreductase (Decarboxylating) Ec:1.1.1.42 (r0082)
   oxalatosuccinate(3-) + proton => 2-Oxoglutarate + carbon dioxide  (cytosol)
   Genes: g.208693.CDS.2103

Genes: g.208693.CDS.2103, g.208693.CDS.3226, g.208693.CDS.1327, g.208693.CDS.725